# Sulfur cycle - Cephus cinctus (wheat stem sawfly)
KEGG pathway ccin01320
Organism: Cephus cinctus (wheat stem sawfly) (Eukaryotes > Animals > Insects > Hymenoptera)
Genes are placed on KEGG's reference pathway by orthology. The organism may not use every step.
Class: Pathway map

[Reactions]
- Sulfate => Adenylyl sulfate. ATP + Sulfate <=> Diphosphate + Adenylyl sulfate (R00529, EC 2.7.7.4). Catalysed by 3'-phosphoadenosine 5'-phosphosulfate synthase: 107271885, 107272860.
- Adenylyl sulfate => 3'-Phosphoadenylyl sulfate. ATP + Adenylyl sulfate <=> ADP + 3'-Phosphoadenylyl sulfate (R00509, EC 2.7.1.25). Catalysed by 3'-phosphoadenosine 5'-phosphosulfate synthase: 107271885, 107272860.
